Butanoate metabolism in Dialister succinatiphilus (metagenomic species pangenome msp_0383)
Subsystem of Gut microbiome atlas model msp_0383, a genome-scale metabolic model of Dialister succinatiphilus (metagenomic species pangenome msp_0383). It holds 9 reactions.
The model file names no subsystems; reactions are grouped by the subsystem or pathway that their identifiers have in BiGG, VMH, KEGG or MetaCyc, so a group may be only a fragment of its pathway.

- NAD + CoA + Butanal => NADH + H+ + Butyryl-CoA in the cytosol. butyraldehyde:NAD+ oxidoreductase (CoA-acetylating) (EC 1.2.1.10, 1.2.1.57), no gene assigned.
- NADH + H+ + 4-Oxobutanoate => NAD + 4-Hydroxybutanoate in the cytosol. 4-Hydroxybutanoate:NAD+ oxidoreductase (EC 1.1.1.61), no gene assigned.
- Acetyl-CoA + 4-Hydroxybutanoate <=> Acetate + 4-Hydroxybutyryl-CoA in the cytosol. acetyl-CoA: 4-hydroxybutanoate CoA transferase (EC 2.8.3.-), no gene assigned.
- 4-Hydroxybutyryl-CoA <=> H2O + 3-Butenoyl-CoA in the cytosol. 4-hydroxybutyryl-CoA dehydratase (EC 4.2.1.120), no gene assigned.
- 3-Butenoyl-CoA <=> Crotonyl-CoA in the cytosol. Vinylacetyl-CoA delta3-delta2-isomerase (EC 5.3.3.3), no gene assigned.
- NADH + H+ + ACTN => NAD + (S,S)-2,3-Butanediol in the cytosol. (S,S)-Butane-2,3-diol:NAD+ oxidoreductase (EC 1.1.1.76), no gene assigned.
- NADH + H+ + Butanal => NAD + n-Butanol in the cytosol. rxn02527 (EC 1.1.1.-), no gene assigned.
- NADPH + H+ + Butanal <=> NADP + n-Butanol in the cytosol. rxn02528 (EC 1.1.1.-), no gene assigned.
- H2O + NAD + 3-Butyn-1-al => NADH + 2 H+ + 3-Butynoate in the cytosol. 3-Butyn-1-al:NAD+ oxidoreductase (EC 1.2.1.3), no gene assigned.